Reactions with no subsystem in an organism or community that the file does not name (part 1 of 3)
Subsystem of Pseudomonas_SEED_model (gregmedlock/psy_recon), a genome-scale metabolic model of an organism or community that the file does not name. It holds 412 reactions and 308 genes.

reaction | equation | compartment | EC | gene rule | PMID
N-Acyl-L-aspartate amidohydrolase | H2O + N-Acyl-L-aspartate <=> L-Aspartate + Carboxylic acid | cytosol_0 | 3.5.1.15 | AAO56773.1 | -
aminopeptidase | H2O + gly-asp-L <=> Glycine + L-Aspartate | cytosol_0 | 3.4.13.18 | (AAO53826.1 or AAO55873.1 or AAO55053.1) or AAO54796.1 or AAO57257.1 | -
Gly-Phe aminopeptidase | H2O + Gly-Phe <=> Glycine + L-Phenylalanine | cytosol_0 | 3.4.11.2 | (AAO53826.1 or AAO55053.1 or AAO55873.1) or AAO54796.1 or AAO57257.1 | -
aminopeptidase | H2O + L-alanylglycine <=> Glycine + L-Alanine | cytosol_0 | 3.4.13.18 | (AAO53826.1 or AAO55053.1 or AAO55873.1) or AAO54796.1 or AAO57257.1 | -
Gly-Try aminopeptidase | H2O + Gly-Tyr <=> Glycine + L-Tyrosine | cytosol_0 | 3.4.11.2 | (AAO53826.1 or AAO55053.1 or AAO55873.1) or AAO54796.1 or AAO57257.1 | -
aminopeptidase | H2O + Gly-Gln <=> Glycine + L-Glutamine | cytosol_0 | 3.4.13.18 | (AAO53826.1 or AAO55873.1 or AAO55053.1) or AAO54796.1 or AAO57257.1 | -
Gly-Cys aminopeptidase | H2O + Gly-Cys <=> Glycine + L-Cysteine | cytosol_0 | 3.4.11.2 | (AAO53826.1 or AAO55873.1 or AAO55053.1) or AAO54796.1 or AAO57257.1 | -
methionyl aminopeptidase | H2O + gly-glu-L <=> L-Glutamate + Glycine | cytosol_0 | - | (AAO53826.1 or AAO55053.1 or AAO55873.1) or AAO54796.1 or AAO57257.1 | -
10-Formyltetrahydrofolate:L-glutamate ligase (ADP-forming) | ATP + L-Glutamate + 10-Formyltetrahydrofolate => ADP + Phosphate + H+ + 10-Formyl-THF-L-glutamate | cytosol_0 | 6.3.2.12, 6.3.2.17 | AAO57283.1 and AAO57283.1 | -
methionyl aminopeptidase | H2O + ala-L-glu-L <=> L-Glutamate + L-Alanine | cytosol_0 | - | (AAO55873.1 or AAO55053.1 or AAO53826.1) or AAO54796.1 or AAO57257.1 | -
4-Hydroxy-L-glutamate:2-oxoglutarate aminotransferase | 2-Oxoglutarate + 4-Hydroxy-L-glutamate <=> L-Glutamate + 4-Hydroxy-2-oxoglutarate | cytosol_0 | 2.6.1.23 | AAO56418.1 or AAO58923.1 | -
gamma glutamyltranspeptidase family protein | L-Glutamate + H+ + L-3-Cyanoalanine => H2O + CO2 + gamma-Glutamyl-3-aminopropiononitrile | cytosol_0 | 2.3.2.2 | AAO54329.1 | -
ATP:L-glutamate 1-phosphotransferase | ATP + L-Glutamate + H+ <=> ADP + L-Glutamyl 1-phosphate | cytosol_0 | 2.7.2.13 | AAO53931.1 | -
GramNegativeBiomass auto biomass | 0.00309647 FAD + 0.246697 L-Arginine + 0.00309647 CoA + 0.0908319 UTP + 0.00309647 Ubiquinone-8 + 0.010648 Dianteisoheptadecanoylphosphatidylglycerol + 0.00309647 TPP + 0.127801 L-Methionine + 0.0472019 L-Tryptophan + 0.00309647 Fe2+ + 0.00309647 Zn2+ + 0.00309647 fe3 + 0.0250106 core oligosaccharide lipid A + 0.00309647 Riboflavin + 0.00309647 Spermidine + 0.010648 Anteisoheptadecanoylcardiolipin (B. subtilis) + 0.219088 L-Glutamine + 0.241799 L-Isoleucine + 0.0792636 L-Histidine + 0.352233 L-Valine + 0.0841036 CTP + 0.00309647 Pyridoxal phosphate + 0.154519 L-Phenylalanine + 0.00309647 GSH + 0.50987 Glycine + 35.5403 H2O + 0.010648 Dianteisoheptadecanoylphosphatidylethanolamine + 0.375389 L-Leucine + 0.00309647 Siroheme + 0.0160207 dATP + 0.427934 L-Alanine + 0.010648 Isoheptadecanoylcardiolipin (B. subtilis) + 0.00309647 ACP + 0.010648 phosphatidylethanolamine dioctadecanoyl + 0.00309647 2-Demethylmenaquinone 8 + 0.00309647 Menaquinone 8 + 0.00309647 10-Formyltetrahydrofolate + 0.00309647 Mg + RNA transcription + 0.00309647 Ca2+ + 0.184355 L-Proline + 0.00309647 Putrescine + 0.00309647 NAD + DNA replication + 0.200831 L-Asparagine + 40.1102 ATP + 0.200831 L-Aspartate + 0.0250106 Bactoprenyl diphosphate + 0.0160207 dGTP + 0.179456 L-Serine + 0.00309647 Sulfate + 0.0160207 dCTP + 0.00309647 Co2+ + 0.00309647 Mn2+ + 0.0250106 Peptidoglycan polymer (n subunits) + 0.00309647 Calomide + 0.135407 GTP + 0.010648 Phosphatidylglycerol dioctadecanoyl + Protein biosynthesis + 0.00309647 Tetrahydrofolate + 0.00309647 5-Methyltetrahydrofolate + 0.0761465 L-Cysteine + 0.00309647 Cl- + 0.00309647 S-Adenosyl-L-methionine + 0.00309647 NADP + 0.010648 Stearoylcardiolipin (B. subtilis) + 0.010648 Diisoheptadecanoylphosphatidylglycerol + 0.211073 L-Threonine + 0.00309647 K+ + 0.00309647 Heme + 0.285438 L-Lysine + 0.00309647 Cu2+ + 0.120677 L-Tyrosine + 0.010648 Diisoheptadecanoylphosphatidylethanolamine + 0.0160207 TTP + 0.219088 L-Glutamate => 0.00309647 apo-ACP + 40 H+ + 40 ADP + 0.00309647 Dimethylbenzimidazole + 0.0250106 Peptidoglycan polymer (n-1 subunits) + 0.484601 PPi + Biomass + 0.00309647 Cobinamide + 39.9969 Phosphate | cytosol_0 | - | - | -
Teichoic acid (glucose substituted) export | Prenol-45n teichoic acid-glucose substituted + Peptidoglycan polymer (n-1 subunits) <=> H+ + Undecaprenylphosphate + glycerol teichoic acid (n=45), linked, glucose substituted | cytosol_0 | 3.6.3.40 | unknown gene and AAO54247.1 | -
Teichoic acid (unsubstituted) export | Prenol-45n teichoic acid + Peptidoglycan polymer (n-1 subunits) <=> H+ + Undecaprenylphosphate + glycerol teichoic acid (n=45), linked, unsubstituted | cytosol_0 | 3.6.3.40 | unknown gene and AAO54247.1 | -
Teichoic acid (D-alanine substituted) export | Prenol-45n teichoic acid-alanine substituted + Peptidoglycan polymer (n-1 subunits) <=> H+ + Undecaprenylphosphate + glycerol teichoic acid (n=45), linked, D-ala substituted | cytosol_0 | 3.6.3.40 | AAO54247.1 and unknown gene | -
Peptidoglycan subunit synthesis | Undecaprenyl-diphospho-N-acetylmuramoyl--N-acetylglucosamine-L-ala-D-glu-meso-2-6-diaminopimeloyl-D-ala-D-ala + Peptidoglycan polymer (n-1 subunits) <=> Bactoprenyl diphosphate + Peptidoglycan polymer (n subunits) | cytosol_0 | - | AAO54511.1 or AAO58560.1 | -
methionyl aminopeptidase | H2O + ala-L-Thr-L <=> L-Alanine + L-Threonine | cytosol_0 | - | (AAO53826.1 or AAO55873.1 or AAO55053.1) or AAO54796.1 or AAO57257.1 | -
aminopeptidase | H2O + Ala-Gln <=> L-Alanine + L-Glutamine | cytosol_0 | 3.4.13.18 | (AAO55873.1 or AAO55053.1 or AAO53826.1) or AAO54796.1 or AAO57257.1 | -
aminopeptidase | H2O + ala-L-asp-L <=> L-Alanine + L-Aspartate | cytosol_0 | 3.4.13.18 | (AAO55873.1 or AAO55053.1 or AAO53826.1) or AAO54796.1 or AAO57257.1 | -
aminopeptidase | H2O + Ala-His <=> L-Alanine + L-Histidine | cytosol_0 | 3.4.13.18 | (AAO55873.1 or AAO55053.1 or AAO53826.1) or AAO54796.1 or AAO57257.1 | -
methionyl aminopeptidase | H2O + H+ + met-L-ala-L <=> L-Alanine + L-Methionine | cytosol_0 | - | (AAO53826.1 or AAO55053.1 or AAO55873.1) or AAO54796.1 or AAO57257.1 | -
aminopeptidase | H2O + Gly-Met <=> Glycine + L-Methionine | cytosol_0 | 3.4.13.18 | (AAO55873.1 or AAO55053.1 or AAO53826.1) or AAO54796.1 or AAO57257.1 | -
Gly-Leu aminopeptidase | H2O + Gly-Leu <=> Glycine + L-Leucine | cytosol_0 | 3.4.11.2 | (AAO53826.1 or AAO55873.1 or AAO55053.1) or AAO54796.1 or AAO57257.1 | -
Glycodeoxycholate amidohydrolase | H2O + Glycodeoxycholate <=> Glycine + Deoxycholate | cytosol_0 | 3.5.1.24 | AAO58373.1 or AAO58947.1 or AAO53883.1 | -
methionyl aminopeptidase | H2O + gly-asn-L <=> Glycine + L-Asparagine | cytosol_0 | - | (AAO53826.1 or AAO55873.1 or AAO55053.1) or AAO54796.1 or AAO57257.1 | -
Taurodeoxycholate amidohydrolase | H2O + Taurodeoxycholate <=> Taurine + Deoxycholate | cytosol_0 | 3.5.1.24 | AAO58373.1 or AAO53883.1 or AAO58947.1 | -
FMN-dependent monooxygenase (taurine) | O2 + Taurine + FMNH2 => H2O + FMN + H+ + Sulfite + Aminoacetaldehyde | cytosol_0 | 1.14.14.5 | AAO56941.1 or AAO55315.1 | -
aldehyde dehydrogenase (aminoacetaldehyde, NAD) | H2O + NAD + Aminoacetaldehyde => NADH + Glycine + 2 H+ | cytosol_0 | - | AAO54270.1 or AAO55399.1 or AAO56175.1 or AAO53646.1 or AAO56553.1 or AAO53962.1 | -
N(alpha)-Benzyloxycarbonyl-L-leucine urethanehydrolase | H2O + H+ + N(alpha)-Benzyloxycarbonyl-L-leucine <=> CO2 + L-Leucine + Phenylcarbinol | cytosol_0 | 3.5.1.64 | AAO58704.1 | -
L-Histidinol:NAD+ oxidoreductase | H2O + 2 NAD + L-Histidinol <=> 2 NADH + 3 H+ + L-Histidine | cytosol_0 | 1.1.1.23 | AAO57887.1 | -
L-Glutamine:D-glutamyl-peptide 5-glutamyltransferase | L-Glutamine + D-Glutamyl-peptide <=> NH3 + 5-L-Glutamyl-D-glutamyl-peptide | cytosol_0 | 2.3.2.1 | AAO55766.1 | -
thiazole phosphate synthesis | ATP + L-Tyrosine + L-Cysteine + 1-deoxy-D-xylulose5-phosphate => H2O + CO2 + PPi + AMP + L-Alanine + 2 H+ + 4-Methyl-5--2-phosphoethyl-thiazole + 4-Hydroxy-benzylalcohol | cytosol_0 | - | AAO53977.1 and (AAO56913.1 or AAO53818.1) and unknown genes | -
L phenylalanine tetrahydrobiopterin oxygen oxidoreductase4 hydroxylating | O2 + L-Phenylalanine + Tetrahydrobiopterin => L-Tyrosine + 4a-Hydroxytetrahydrobiopterin | cytosol_0 | 1.14.16.1 | AAO55341.1 | -
4a-hydroxytetrahydrobiopterin hydro-lyase | 4a-Hydroxytetrahydrobiopterin <=> H2O + Dihydrobiopterin | cytosol_0 | 4.2.1.96 | AAO55340.1 | -
Steryl-ester acylhydrolase | H2O + Steryl ester <=> Carboxylic acid + H+ + Sterol | cytosol_0 | 3.1.1.13 | AAO54867.1 or AAO54583.1 or AAO55977.1 | -
rxn07056 | H2O + Amide <=> NH3 + Carboxylic acid | cytosol_0 | 3.5.1.1, 3.5.1.12, 3.5.1.19 | (AAO53868.1 or AAO53802.1) or AAO54060.1 or AAO58816.1 | -
Methylenediurea aminohydrolase | 2 H2O + 2 H+ + Methylenediurea <=> CO2 + 2 NH3 + N-(Hydroxymethyl)urea | cytosol_0 | 3.5.3.21 | AAO57137.1 | -
N-(Aminomethyl)urea aminohydrolase | H2O + N-(Aminomethyl)urea <=> NH3 + N-(Hydroxymethyl)urea | cytosol_0 | 3.5.3.21 | AAO57137.1 | -
FACOAL160(ISO) | ATP + CoA + fa6 => PPi + AMP + fa6coa | cytosol_0 | 6.2.1.3 | AAO56483.1 or AAO57553.1 or AAO57554.1 or AAO58129.1 | -
isohexadecanoyl-glycerol-3-phosphate O-acyltransferase | Glycerol-3-phosphate + fa6coa => CoA + 1-isohexadecanoyl-sn-glycerol 3-phosphate | cytosol_0 | 2.3.1.15 | AAO55040.1 | -
14-methyl-pentadecanoyl-ACP:[acyl-carrier-protein] transferase | CoA + 2 H+ + 14-methyl-pentadecanoyl-ACP <=> fa6coa + ACP | cytosol_0 | 2.3.1.0 | AAO57301.1 or AAO58508.1 | -
Acyl carrier protein acetyltransferase | CoA + Myristoyl-ACP <=> Myristoyl-CoA + ACP | cytosol_0 | - | AAO57301.1 or AAO58508.1 | -
myristoyl-glycerol-3-phosphate O-acyltransferase | Glycerol-3-phosphate + Myristoyl-CoA => CoA + 1-tetradecanoyl-sn-glycerol 3-phosphate | cytosol_0 | 2.3.1.15 | AAO55040.1 | -
Lysophospholipase L1 (2-acylglycerophosphotidate, n-C14:0) (periplasm) | H2O + 1-tetradecanoyl-sn-glycerol 3-phosphate <=> H+ + Glycerol-3-phosphate + Myristic acid | cytosol_0 | 3.1.1.5 | AAO58725.1 | -
isopentadecanoyl-CDPdiacylglycerol:sn-glycerol-3-phosphate 3-phosphatidyltransferase | Glycerol-3-phosphate + CDP-1,2-diisopentadecanoylglycerol <=> CMP + Diisopentadecanoylphosphatidylglycerophosphate | cytosol_0 | 2.7.8.5 | AAO56512.1 or AAO58955.1 | -
anteisopentadecanoyl-glycerol-3-phosphate O-acyltransferase | Glycerol-3-phosphate + fa4coa => CoA + 1-anteisopentadecanoyl-sn-glycerol 3-phosphate | cytosol_0 | 2.3.1.15 | AAO55040.1 | -
isoheptadecanoyl-glycerol-3-phosphate O-acyltransferase | Glycerol-3-phosphate + fa11coa => CoA + 1-isoheptadecanoyl-sn-glycerol 3-phosphate | cytosol_0 | 2.3.1.15 | AAO55040.1 | -
isoheptadecanoyl-1-acylglycerol-3-phosphate O-acyltransferase | fa11coa + 1-isoheptadecanoyl-sn-glycerol 3-phosphate => H+ + 1,2-diisoheptadecanoyl-sn-glycerol 3-phosphate + CoA | cytosol_0 | 2.3.1.51 | unknown gene | -
isoheptadecanoyl-Diacylglycerol kinase | ATP + 1,2-Diisoheptadecanoyl-sn-glycerol <=> ADP + 1,2-diisoheptadecanoyl-sn-glycerol 3-phosphate | cytosol_0 | 2.7.1.107 | AAO57483.1 | -
isoheptadecanoyl-phosphatidate cytidylyltransferase | CTP + 1,2-diisoheptadecanoyl-sn-glycerol 3-phosphate <=> PPi + H+ + CDP-1,2-diisoheptadecanoylglycerol | cytosol_0 | 2.7.7.41 | AAO55059.1 or AAO58960.1 | -
isoheptadecanoyl-CDPdiacylglycerol-serine O-phosphatidyltransferase | L-Serine + CDP-1,2-diisoheptadecanoylglycerol => CMP + 2 H+ + Diisoheptadecanoylphosphatidylserine | cytosol_0 | 2.7.8.8 | AAO56938.1 or AAO54518.1 | -
isoheptadecanoyl-phosphatidylserine decarboxylase | 2 H+ + Diisoheptadecanoylphosphatidylserine <=> CO2 + Diisoheptadecanoylphosphatidylethanolamine | cytosol_0 | 4.1.1.65 | AAO58383.1 | -
isoheptadecanoyl-CDPdiacylglycerol:sn-glycerol-3-phosphate 3-phosphatidyltransferase | Glycerol-3-phosphate + CDP-1,2-diisoheptadecanoylglycerol <=> CMP + Diisoheptadecanoylphosphatidylglycerophosphate | cytosol_0 | 2.7.8.5 | AAO58955.1 or AAO56512.1 | -
isoheptadecanoyl-Phosphatidylglycerophosphate phosphohydrolase | Diisoheptadecanoylphosphatidylglycerophosphate + H2O => Diisoheptadecanoylphosphatidylglycerol + H+ + Phosphate | cytosol_0 | 3.1.3.27 | unknown gene | -
isoheptadecanoyl-cardiolipin synthase | 2 Diisoheptadecanoylphosphatidylglycerol <=> Glycerol + Isoheptadecanoylcardiolipin (B. subtilis) | cytosol_0 | - | AAO57799.1 or AAO53649.1 | -
stearoyl-cardiolipin synthase | 2 Phosphatidylglycerol dioctadecanoyl <=> Glycerol + Stearoylcardiolipin (B. subtilis) | cytosol_0 | - | AAO53649.1 or AAO57799.1 | -
Glycerophosphodiester phosphodiesterase (Glycerophosphoglycerol) | H2O + Glycerophosphoglycerol <=> H+ + Glycerol-3-phosphate + Glycerol | cytosol_0 | 3.1.4.46 | (AAO55625.1 or AAO54202.1) or AAO56936.1 | -
Lysophospholipase L2 (2-acylglycerophosphotidate, n-C12:0) | H2O + 2-dodecanoyl-sn-glycerol 3-phosphate <=> 2 H+ + Glycerol-3-phosphate + ddca | cytosol_0 | 3.1.1.5 | AAO58725.1 | -
Lysophospholipase L1 (2-acylglycerophosphotidate, n-C12:0) (periplasm) | H2O + 1-dodecanoyl-sn-glycerol 3-phosphate <=> H+ + Glycerol-3-phosphate + ddca | cytosol_0 | 3.1.1.5 | AAO58725.1 | -
Lysophospholipase L2 (2-acylglycerophosphotidate, n-C18:1) | H2O + 2-octadec-11-enoyl-sn-glycerol 3-phosphate <=> 2 H+ + Glycerol-3-phosphate + octadecenoate | cytosol_0 | 3.1.1.5 | AAO58725.1 | -
Lysophospholipase L1 (2-acylglycerophosphotidate, n-C18:1) (periplasm) | H2O + 1-octadec-11-enoyl-sn-glycerol 3-phosphate <=> 2 H+ + Glycerol-3-phosphate + octadecenoate | cytosol_0 | 3.1.1.5 | AAO58725.1 | -
anteisopentadecanoyl-CDPdiacylglycerol:sn-glycerol-3-phosphate 3-phosphatidyltransferase | Glycerol-3-phosphate + CDP-1,2-dianteisopentadecanoylglycerol <=> CMP + Dianteisopentadecanoylphosphatidylglycerophosphate | cytosol_0 | 2.7.8.5 | AAO56512.1 or AAO58955.1 | -
Lysophospholipase L1 (2-acylglycerophosphotidate, n-C16:0) (periplasm) | H2O + 1-hexadecanoyl-sn-glycerol 3-phosphate <=> 2 H+ + Glycerol-3-phosphate + Palmitate | cytosol_0 | 3.1.1.5 | AAO58725.1 | -
glycerol-3-phosphate acyltransferase (C18:0) | H+ + Glycerol-3-phosphate + Octadecanoyl-ACP => ACP + 1-octadecanoyl-sn-glycerol 3-phosphate | cytosol_0 | 2.3.1.15 | AAO55040.1 | -
stearyl-ACP:[acyl-carrier-protein] transferase | CoA + H+ + Octodecanoyl-ACP <=> strcoa + ACP | cytosol_0 | 2.3.1.3 | AAO57301.1 or AAO58508.1 | -
13-methyl-tetra-decanoyl-ACP:[acyl-carrier-protein] transferase | CoA + 2 H+ + 13-methyl-tetra-decanoyl-ACP <=> fa3coa + ACP | cytosol_0 | 2.3.1.0 | AAO58508.1 or AAO57301.1 | -
isopentadecanoyl-glycerol-3-phosphate O-acyltransferase | Glycerol-3-phosphate + fa3coa => CoA + 1-isopentadecanoyl-sn-glycerol 3-phosphate | cytosol_0 | 2.3.1.15 | AAO55040.1 | -
2-methylbutanoyl-CoA:[acyl-carrier-protein] transferase | 2-Methylbutyryl-CoA + ACP <=> CoA + H+ + 2-methylbutyryl-ACP | cytosol_0 | 2.3.1.0 | AAO58508.1 or AAO57301.1 | -
4-methyl-3-oxo-hexanoyl-ACP:malonyl-[acyl-carrier-protein] C-acyltransferase (decarboxylating) | Malonyl-acyl-carrierprotein- + 2-methylbutyryl-ACP => CO2 + ACP + 4-methyl-3-oxo-hexanoyl-ACP | cytosol_0 | 2.3.1.0 | AAO55434.1 and (AAO57298.1 or AAO58127.1) | -
2-methylpropionyl-CoA:[acyl-carrier-protein] transferase | Isobutyryl-CoA + ACP <=> CoA + H+ + isobutyryl-ACP | cytosol_0 | 2.3.1.0 | AAO57301.1 or AAO58508.1 | -
2-methylpropionyl-ACP:malonyl-[acyl-carrier-protein] C-acyltransferase (decarboxylating) | Malonyl-acyl-carrierprotein- + isobutyryl-ACP => CO2 + ACP + 4-methyl-3-oxo-pentanoyl-ACP | cytosol_0 | 2.3.1.0 | (AAO58127.1 or AAO57298.1) and AAO55434.1 | -
14-methyl-hexa-decanoyl-ACP:[acyl-carrier-protein] transferase | CoA + 2 H+ + 14-methyl-hexa-decanoyl-ACP <=> fa12coa + ACP | cytosol_0 | 2.3.1.0 | AAO58508.1 or AAO57301.1 | -
anteisoheptadecanoyl-glycerol-3-phosphate O-acyltransferase | Glycerol-3-phosphate + fa12coa => CoA + 1-anteisoheptadecanoyl-sn-glycerol 3-phosphate | cytosol_0 | 2.3.1.15 | AAO55040.1 | -
anteisoheptadecanoyl-1-acylglycerol-3-phosphate O-acyltransferase | fa12coa + 1-anteisoheptadecanoyl-sn-glycerol 3-phosphate => H+ + CoA + 1,2-dianteisoheptadecanoyl-sn-glycerol 3-phosphate | cytosol_0 | 2.3.1.51 | unknown gene | -
anteisoheptadecanoyl-Diacylglycerol kinase | ATP + 1,2-Dianteisoheptadecanoyl-sn-glycerol <=> ADP + 1,2-dianteisoheptadecanoyl-sn-glycerol 3-phosphate | cytosol_0 | 2.7.1.107 | AAO57483.1 | -
anteisoheptadecanoyl-phosphatidate cytidylyltransferase | CTP + 1,2-dianteisoheptadecanoyl-sn-glycerol 3-phosphate <=> PPi + H+ + CDP-1,2-dianteisoheptadecanoylglycerol | cytosol_0 | 2.7.7.41 | AAO58960.1 or AAO55059.1 | -
anteisoheptadecanoyl-CDPdiacylglycerol-serine O-phosphatidyltransferase | L-Serine + CDP-1,2-dianteisoheptadecanoylglycerol => CMP + 2 H+ + Dianteisoheptadecanoylphosphatidylserine | cytosol_0 | 2.7.8.8 | AAO56938.1 or AAO54518.1 | -
anteisoheptadecanoyl-phosphatidylserine decarboxylase | 2 H+ + Dianteisoheptadecanoylphosphatidylserine <=> CO2 + Dianteisoheptadecanoylphosphatidylethanolamine | cytosol_0 | 4.1.1.65 | AAO58383.1 | -
anteisoheptadecanoyl-CDPdiacylglycerol:sn-glycerol-3-phosphate 3-phosphatidyltransferase | Glycerol-3-phosphate + CDP-1,2-dianteisoheptadecanoylglycerol <=> CMP + Dianteisoheptadecanoylphosphatidylglycerophosphate | cytosol_0 | 2.7.8.5 | AAO58955.1 or AAO56512.1 | -
anteisoheptadecanoyl-Phosphatidylglycerophosphate phosphohydrolase | H2O + Dianteisoheptadecanoylphosphatidylglycerophosphate => Phosphate + H+ + Dianteisoheptadecanoylphosphatidylglycerol | cytosol_0 | 3.1.3.27 | unknown gene | -
anteisoheptadecanoyl-cardiolipin synthase | 2 Dianteisoheptadecanoylphosphatidylglycerol <=> Glycerol + Anteisoheptadecanoylcardiolipin (B. subtilis) | cytosol_0 | - | AAO57799.1 or AAO53649.1 | -
myristoyl-cardiolipin synthase | 2 Phosphatidylglycerol ditetradecanoyl <=> Glycerol + Myristoylcardiolipin (B. subtilis) | cytosol_0 | - | AAO53649.1 or AAO57799.1 | -
isohexadecanoyl-cardiolipin synthase | 2 Diisohexadecanoylphosphatidylglycerol <=> Glycerol + Isohexadecanoylcardiolipin (B. subtilis) | cytosol_0 | - | AAO53649.1 or AAO57799.1 | -
isopentadecanoyl-cardiolipin synthase | 2 Diisopentadecanoylphosphatidylglycerol <=> Glycerol + Isopentadecanoylcardiolipin (B. subtilis) | cytosol_0 | - | AAO57799.1 or AAO53649.1 | -
palmitoyl-cardiolipin synthase | 2 Phosphatidylglycerol dihexadecanoyl <=> Glycerol + Palmitoylcardiolipin (B. subtilis) | cytosol_0 | - | AAO57799.1 or AAO53649.1 | -
isotetradecanoyl-cardiolipin synthase | 2 Diisotetradecanoylphosphatidylglycerol <=> Glycerol + Isotetradecanoylcardiolipin (B. subtilis) | cytosol_0 | - | AAO57799.1 or AAO53649.1 | -
anteisopentadecanoyl-cardiolipin synthase | 2 Dianteisopentadecanoylphosphatidylglycerol <=> Glycerol + Anteisopentadecanoylcardiolipin (B. subtilis) | cytosol_0 | - | AAO57799.1 or AAO53649.1 | -
12-methyl-tetra-decanoyl-ACP:[acyl-carrier-protein] transferase | CoA + 2 H+ + 12-methyl-tetra-decanoyl-ACP <=> fa4coa + ACP | cytosol_0 | 2.3.1.0 | AAO58508.1 or AAO57301.1 | -
12-methyl-tridecanoyl-ACP:[acyl-carrier-protein] transferase | CoA + 2 H+ + 12-methyl-tridecanoyl-ACP <=> fa1coa + ACP | cytosol_0 | 2.3.1.0 | AAO58508.1 or AAO57301.1 | -
isotetradecanoyl-glycerol-3-phosphate O-acyltransferase | Glycerol-3-phosphate + fa1coa => CoA + 1-isotetradecanoyl-sn-glycerol 3-phosphate | cytosol_0 | 2.3.1.15 | AAO55040.1 | -
15-methyl-hexa-decanoyl-ACP:[acyl-carrier-protein] transferase | CoA + 2 H+ + 15-methyl-hexa-decanoyl-ACP <=> fa11coa + ACP | cytosol_0 | 2.3.1.0 | AAO58508.1 or AAO57301.1 | -
3-methylbutanoyl-CoA:[acyl-carrier-protein] transferase | Isovaleryl-CoA + ACP <=> CoA + H+ + isovaleryl-ACP | cytosol_0 | 2.3.1.0 | AAO58508.1 or AAO57301.1 | -
3-methylbutanoyl-ACP:malonyl-[acyl-carrier-protein] C-acyltransferase (decarboxylating) | Malonyl-acyl-carrierprotein- + isovaleryl-ACP => CO2 + ACP + 5-methyl-3-oxo-hexanoyl-ACP | cytosol_0 | 2.3.1.0 | (AAO57298.1 or AAO58127.1) and AAO55434.1 | -
fatty-acyl-ACP synthase (n-C14:0ACP), mitochondrial | 2 NADP + CO2 + H2O + Myristoyl-ACP + ACP => 2 H+ + 2 NADPH + Malonyl-acyl-carrierprotein- + Dodecanoyl-ACP | cytosol_0 | - | unknown gene | -
glycerol-3-phosphate acyltransferase (C12:0) | Glycerol-3-phosphate + Dodecanoyl-ACP => ACP + 1-dodecanoyl-sn-glycerol 3-phosphate | cytosol_0 | 2.3.1.15 | AAO55040.1 | -
7-methyl-octanoyl-ACP:malonyl-[acyl-carrier-protein] C-acyltransferase (decarboxylating) | Malonyl-acyl-carrierprotein- + 7-methyl-octanoyl-ACP => CO2 + ACP + 9-methyl-3-oxo-decanoyl-ACP | cytosol_0 | 2.3.1.0 | AAO55434.1 and (AAO57298.1 or AAO58127.1) | -
9-methyl-3-oxo-decanoyl-ACP:NADP+ oxidoreductase | NADPH + H+ + 9-methyl-3-oxo-decanoyl-ACP <=> NADP + 9-methyl-3-hydroxy-decanoyl-ACP | cytosol_0 | 1.1.1.0 | AAO57830.1 or AAO57300.1 or AAO56543.1 or AAO55906.1 or AAO57657.1 | -
9-methyl-3-hydroxy-decanoyl-ACP hydro-lyase | 9-methyl-3-hydroxy-decanoyl-ACP => 9-methyl-trans-dec-2-enoyl-ACP + H2O | cytosol_0 | 4.2.1.0 | unknown gene | -
9-methyl-trans-dec-2-enoyl-ACP:NAD+ oxidoreductase (A-specific) | NADH + H+ + 9-methyl-trans-dec-2-enoyl-ACP => NAD + 9-methyl-decanoyl-ACP | cytosol_0 | 1.3.1.0 | AAO57190.1 | -
9-methyl-decanoyl-ACP:malonyl-[acyl-carrier-protein] C-acyltransferase (decarboxylating) | Malonyl-acyl-carrierprotein- + 9-methyl-decanoyl-ACP => CO2 + ACP + 11-methyl-3-oxo-dodecanoyl-ACP | cytosol_0 | 2.3.1.0 | (AAO57298.1 or AAO58127.1) and AAO55434.1 | -
11-methyl-3-oxo-dodecanoyl-ACP:NADP+ oxidoreductase | NADPH + H+ + 11-methyl-3-oxo-dodecanoyl-ACP <=> NADP + 11-methyl-3-hydroxy-dodecanoyl-ACP | cytosol_0 | 1.1.1.0 | AAO57830.1 or AAO57300.1 or AAO56543.1 or AAO55906.1 or AAO57657.1 | -
11-methyl-3-hydroxy-dodecanoyl-ACP hydro-lyase | 11-methyl-3-hydroxy-dodecanoyl-ACP => 11-methyl-trans-dodec-2-enoyl-ACP + H2O | cytosol_0 | 4.2.1.0 | unknown gene | -
11-methyl-trans-dodec-2-enoyl-ACP:NAD+ oxidoreductase (A-specific) | NADH + H+ + 11-methyl-trans-dodec-2-enoyl-ACP => NAD + 11-methyl-dodecanoyl-ACP | cytosol_0 | 1.3.1.0 | AAO57190.1 | -
11-methyl-dodecanoyl-ACP:malonyl-[acyl-carrier-protein] C-acyltransferase (decarboxylating) | Malonyl-acyl-carrierprotein- + 11-methyl-dodecanoyl-ACP => CO2 + ACP + 13-methyl-3-oxo-tetra-decanoyl-ACP | cytosol_0 | 2.3.1.0 | (AAO58127.1 or AAO57298.1) and AAO55434.1 | -
13-methyl-3-oxo-tetra-decanoyl-ACP:NADP+ oxidoreductase | NADPH + H+ + 13-methyl-3-oxo-tetra-decanoyl-ACP <=> NADP + 13-methyl-3-hydroxy-tetra-decanoyl-ACP | cytosol_0 | 1.1.1.0 | AAO57657.1 or AAO55906.1 or AAO57300.1 or AAO56543.1 or AAO57830.1 | -
13-methyl-3-hydroxy-tetra-decanoyl-ACP hydro-lyase | 13-methyl-3-hydroxy-tetra-decanoyl-ACP => 13-methyl-trans-tetra-dec-2-enoyl-ACP + H2O | cytosol_0 | 4.2.1.0 | unknown gene | -
13-methyl-trans-tetra-dec-2-enoyl-ACP:NAD+ oxidoreductase (A-specific) | NADH + H+ + 13-methyl-trans-tetra-dec-2-enoyl-ACP => NAD + 13-methyl-tetra-decanoyl-ACP | cytosol_0 | 1.3.1.0 | AAO57190.1 | -
13-methyl-tetra-decanoyl-ACP:malonyl-[acyl-carrier-protein] C-acyltransferase (decarboxylating) | Malonyl-acyl-carrierprotein- + 13-methyl-tetra-decanoyl-ACP => CO2 + ACP + 15-methyl-3-oxo-hexa-decanoyl-ACP | cytosol_0 | 2.3.1.0 | AAO55434.1 and (AAO58127.1 or AAO57298.1) | -
15-methyl-3-oxo-hexa-decanoyl-ACP:NADP+ oxidoreductase | NADPH + H+ + 15-methyl-3-oxo-hexa-decanoyl-ACP <=> NADP + 15-methyl-3-hydroxy-hexa-decanoyl-ACP | cytosol_0 | 1.1.1.0 | AAO57657.1 or AAO55906.1 or AAO56543.1 or AAO57300.1 or AAO57830.1 | -
15-methyl-3-hydroxy-hexa-decanoyl-ACP hydro-lyase | 15-methyl-3-hydroxy-hexa-decanoyl-ACP => H2O + 15-methyl-trans-hexa-dec-2-enoyl-ACP | cytosol_0 | 4.2.1.0 | unknown gene | -
15-methyl-trans-hexa-dec-2-enoyl-ACP:NAD+ oxidoreductase (A-specific) | NADH + H+ + 15-methyl-trans-hexa-dec-2-enoyl-ACP => NAD + 15-methyl-hexa-decanoyl-ACP | cytosol_0 | 1.3.1.0 | AAO57190.1 | -
6-methyl-octanoyl-ACP:malonyl-[acyl-carrier-protein] C-acyltransferase (decarboxylating) | Malonyl-acyl-carrierprotein- + 6-methyl-octanoyl-ACP => CO2 + ACP + 8-methyl-3-oxo-decanoyl-ACP | cytosol_0 | 2.3.1.0 | (AAO58127.1 or AAO57298.1) and AAO55434.1 | -
8-methyl-3-oxo-decanoyl-ACP:NADP+ oxidoreductase | NADPH + H+ + 8-methyl-3-oxo-decanoyl-ACP <=> NADP + 8-methyl-3-hydroxy-decanoyl-ACP | cytosol_0 | 1.1.1.0 | AAO57657.1 or AAO55906.1 or AAO56543.1 or AAO57300.1 or AAO57830.1 | -
8-methyl-3-hydroxy-decanoyl-ACP hydro-lyase | 8-methyl-3-hydroxy-decanoyl-ACP => 8-methyl-trans-dec-2-enoyl-ACP + H2O | cytosol_0 | 4.2.1.0 | unknown gene | -
8-methyl-trans-dec-2-enoyl-ACP:NAD+ oxidoreductase (A-specific) | NADH + H+ + 8-methyl-trans-dec-2-enoyl-ACP => NAD + 8-methyl-decanoyl-ACP | cytosol_0 | 1.3.1.0 | AAO57190.1 | -
8-methyl-decanoyl-ACP:malonyl-[acyl-carrier-protein] C-acyltransferase (decarboxylating) | Malonyl-acyl-carrierprotein- + 8-methyl-decanoyl-ACP => CO2 + ACP + 10-methyl-3-oxo-dodecanoyl-ACP | cytosol_0 | 2.3.1.0 | (AAO57298.1 or AAO58127.1) and AAO55434.1 | -
10-methyl-3-oxo-dodecanoyl-ACP:NADP+ oxidoreductase | NADPH + H+ + 10-methyl-3-oxo-dodecanoyl-ACP <=> NADP + 10-methyl-3-hydroxy-dodecanoyl-ACP | cytosol_0 | 1.1.1.0 | AAO57657.1 or AAO55906.1 or AAO57300.1 or AAO56543.1 or AAO57830.1 | -
10-methyl-3-hydroxy-dodecanoyl-ACP hydro-lyase | 10-methyl-3-hydroxy-dodecanoyl-ACP => 10-methyl-trans-dodec-2-enoyl-ACP + H2O | cytosol_0 | 4.2.1.0 | unknown gene | -
10-methyl-trans-dodec-2-enoyl-ACP:NAD+ oxidoreductase (A-specific) | NADH + H+ + 10-methyl-trans-dodec-2-enoyl-ACP => NAD + 10-methyl-dodecanoyl-ACP | cytosol_0 | 1.3.1.0 | AAO57190.1 | -
10-methyl-dodecanoyl-ACP:malonyl-[acyl-carrier-protein] C-acyltransferase (decarboxylating) | Malonyl-acyl-carrierprotein- + 10-methyl-dodecanoyl-ACP => CO2 + ACP + 12-methyl-3-oxo-tetra-decanoyl-ACP | cytosol_0 | 2.3.1.0 | AAO55434.1 and (AAO57298.1 or AAO58127.1) | -
12-methyl-3-oxo-tetra-decanoyl-ACP:NADP+ oxidoreductase | NADPH + H+ + 12-methyl-3-oxo-tetra-decanoyl-ACP <=> NADP + 12-methyl-3-hydroxy-tetra-decanoyl-ACP | cytosol_0 | 1.1.1.0 | AAO55906.1 or AAO57657.1 or AAO57830.1 or AAO57300.1 or AAO56543.1 | -
12-methyl-3-hydroxy-tetra-decanoyl-ACP hydro-lyase | 12-methyl-3-hydroxy-tetra-decanoyl-ACP => 12-methyl-trans-tetra-dec-2-enoyl-ACP + H2O | cytosol_0 | 4.2.1.0 | unknown gene | -
12-methyl-trans-tetra-dec-2-enoyl-ACP:NAD+ oxidoreductase (A-specific) | NADH + H+ + 12-methyl-trans-tetra-dec-2-enoyl-ACP => NAD + 12-methyl-tetra-decanoyl-ACP | cytosol_0 | 1.3.1.0 | AAO57190.1 | -
12-methyl-tetra-decanoyl-ACP:malonyl-[acyl-carrier-protein] C-acyltransferase (decarboxylating) | Malonyl-acyl-carrierprotein- + 12-methyl-tetra-decanoyl-ACP => CO2 + ACP + 14-methyl-3-oxo-hexa-decanoyl-ACP | cytosol_0 | 2.3.1.0 | (AAO57298.1 or AAO58127.1) and AAO55434.1 | -